Vitamin B6 metabolism in Streptococcus pneumoniae GA02506
Subsystem of AGORA2 Streptococcus pneumoniae GA02506, a genome-scale metabolic model of Streptococcus pneumoniae GA02506, version 2.01. It holds 4 reactions and 5 genes.

1. 4-Hydroxy-L-threonine synthase (4HTHRS), EC 4.2.3.1
   H2O + O-Phospho-4-hydroxy-L-threonine -> 4-Hydroxy-L-threonine + phosphate  (cytosol)
   Genes: CN78_RS12600

2. Erythrose 4-phosphate dehydrogenase (E4PD), EC 1.2.1.72
   D-Erythrose 4-phosphate + H2O + NAD+ <-> 4-Phospho-D-erythronate + 2 H+ + NADH  (cytosol)
   Genes: 1069626.3.1870.peg

3. Pyridoxine biosynthesis glutamine amidotransferase (PLPS), EC 2.4.2.-
   Glyceraldehyde 3-phosphate + L-glutamine + D-ribulose 5-phosphate(2-) -> L-glutamate + 3 H2O + H+ + phosphate + Pyridoxal 5-phosphate  (cytosol)
   Genes: CN78_RS09505 or CN78_RS09510

4. Pyridoxal Kinase (PYDXK), EC 2.7.1.35
   ATP + Pyridoxal -> ADP + H+ + Pyridoxal 5-phosphate  (cytosol)
   Genes: 1069626.3.1463_12.peg